Histidine metabolism in Bacteroides acidifaciens (metagenomic species pangenome msp_1344c)
Subsystem of Gut microbiome atlas model msp_1344c, a genome-scale metabolic model of Bacteroides acidifaciens (metagenomic species pangenome msp_1344c). It holds 8 reactions.
The model file names no subsystems; reactions are grouped by the subsystem or pathway that their identifiers have in BiGG, VMH, KEGG or MetaCyc, so a group may be only a fragment of its pathway.

1. 1-(5-Phospho-D-ribosyl)-ATP:pyrophosphate phosphoribosyl-transferase (rxn00789), EC 2.4.2.17
   ATP + PRPP => PPi + Phosphoribosyl-ATP  (cytosol)

2. Nalpha-(beta-alanyl)-L-histidine hydrolase (rxn00865), EC 3.4.13.3, 3.4.13.20
   H2O + Carnosine <=> beta-Alanine + L-Histidine  (cytosol)

3. L-Histidine ammonia-lyase (rxn00867), EC 4.3.1.3
   L-Histidine <=> NH3 + Urocanate  (cytosol)

4. 4,5-Dihydro-4-oxo-5-imidazolepropanoate hydro-lyase (rxn02085), EC 4.2.1.49
   4-Imidazolone-5-propanoate => H2O + Urocanate  (cytosol)

5. L-Histidinol-phosphate phosphohydrolase (rxn02160), EC 3.1.3.15
   H2O + L-histidinol-phosphate => Phosphate + H+ + L-Histidinol  (cytosol)

6. 5-Amino-2-oxopentanoate:2-oxoglutarate aminotransferase (rxn02320), EC 2.6.1.9
   2-Oxoglutarate + L-histidinol-phosphate <=> L-Glutamate + imidazole acetol-phosphate  (cytosol)

7. 5-Formiminotetrahydrofolate:L-glutamate N-formiminotransferase (rxn01641), EC 2.1.2.5
   L-Glutamate + 5-Formiminotetrahydrofolate <=> Tetrahydrofolate + N-Formimino-L-glutamate  (cytosol)

8. D-erythro-1-(Imidazol-4-yl)glycerol 3-phosphate hydro-lyase (rxn02473), EC 4.2.1.19
   D-erythro-imidazol-glycerol-phosphate => H2O + imidazole acetol-phosphate  (cytosol)